The Consensus Genome-Scale Metabolic Model of Yeast (hongzhonglu/digital_cell_course): Complex alcohol metabolism
Organism: Saccharomyces cerevisiae S288C
11 reactions and 12 genes.

reaction | equation | compartment | EC | gene rule | PMID
3-methyl-2-oxobutanoate decarboxylase | 3-methyl-2-oxobutanoate + H+ → CO2 + isobutyraldehyde | cytoplasm | 4.1.1.-, 4.1.1.1, 4.1.1.43, 4.1.1.74 | PDC6 [YGR087C] or PDC1 [YLR044C] or PDC5 [YLR134W] | 12902239
aldehyde dehydrogenase (isobutyl alcohol, NAD) | H+ + isobutyraldehyde + NADH → isobutanol + NAD | cytoplasm | 1.1.1.-, 1.1.1.1, 1.1.1.284 | ADH5 [YBR145W] or SFA1 [YDL168W] or ADH1 [YOL086C] | 12702265
aldehyde dehydrogenase (isobutyl alcohol, NADP) | H+ + isobutyraldehyde + NADPH → isobutanol + NADP(+) | cytoplasm | 1.1.1.2 | ADH7 [YCR105W] or ADH6 [YMR318C] | 11742541, 12423374
3-methyl-2-oxopentanoate decarboxylase | (S)-3-methyl-2-oxopentanoate + H+ → 2-methylbutanal + CO2 | cytoplasm | 4.1.1.-, 4.1.1.1, 4.1.1.43, 4.1.1.74 | THI3 [YDL080C] or PDC6 [YGR087C] or PDC1 [YLR044C] or PDC5 [YLR134W] | 12902239
aldehyde dehydrogenase (2-methylbutanol, NAD) | 2-methylbutanal + H+ + NADH → 2-methylbutanol + NAD | cytoplasm | 1.1.1.-, 1.1.1.1, 1.1.1.284 | ADH5 [YBR145W] or SFA1 [YDL168W] or ADH1 [YOL086C] | 12702265
aldehyde dehydrogenase (2-methylbutanol, NADP) | 2-methylbutanal + H+ + NADPH → 2-methylbutanol + NADP(+) | cytoplasm | 1.1.1.-, 1.1.1.2 | ADH7 [YCR105W] or YPR1 [YDR368W] or ADH6 [YMR318C] | 12210903, 12423374
aldehyde dehydrogenase (2-methylbutanol, NAD) | 2-methylbutanal + H+ + NADH → 2-methylbutanol + NAD | mitochondrion | 1.1.1.1 | ADH4 [YGL256W] or ADH3 [YMR083W] | 12499363
aldehyde dehydrogenase (isoamyl alcohol, NAD) | 3-methylbutanal + H+ + NADH → isoamylol + NAD | cytoplasm | 1.1.1.-, 1.1.1.1, 1.1.1.284 | ADH5 [YBR145W] or SFA1 [YDL168W] or ADH1 [YOL086C] | 12702265
aldehyde dehydrogenase (isoamyl alcohol, NAD) | 3-methylbutanal + H+ + NADH → isoamylol + NAD | mitochondrion | 1.1.1.1 | ADH4 [YGL256W] or ADH3 [YMR083W] | 12499363
aldehyde dehydrogenase (isoamyl alcohol, NADP) | 3-methylbutanal + H+ + NADPH → isoamylol + NADP(+) | cytoplasm | 1.1.1.2 | ADH7 [YCR105W] or ADH6 [YMR318C] | 11742541, 12423374
aldehyde dehydrogenase (isobutyl alcohol, NAD) | H+ + isobutyraldehyde + NADH → isobutanol + NAD | mitochondrion | 1.1.1.1 | ADH4 [YGL256W] or ADH3 [YMR083W] | 12499363